ecModel (SysBioChalmers/EnzymeConstrained_humanModels): Inositol phosphate metabolism (part 3 of 3)
Organism: Homo sapiens
440 reactions and 116 genes.

reaction | equation | compartment | EC | gene rule | PMID
arm_HMR_6570: (arm) | 1D-myo-inositol-3,4-bisphosphate + H2O => pmet_HMR_6570 | cytosol | - | INPP4A or INPP4B | -
HMR_6570No1: (No1) | 2.8607e-07 prot_Q96PE3 [extracellular] + pmet_HMR_6570 [cytosol] => 1D-myo-inositol-3-phosphate [cytosol] + Pi [cytosol] | several | - | INPP4A | -
HMR_6570No2: (No2) | 2.8607e-07 prot_O15327 [extracellular] + pmet_HMR_6570 [cytosol] => 1D-myo-inositol-3-phosphate [cytosol] + Pi [cytosol] | several | - | INPP4B | -
HMR_6565No2: (No2) | 9.6848e-07 prot_Q9BT40 [extracellular] + pmet_HMR_6565 [cytosol] => 1D-myo-inositol-1,3,4-trisphosphate [cytosol] + Pi [cytosol] | several | - | INPP5K | -
HMR_6565No3: (No3) | pmet_HMR_6565 [cytosol] + 2.8607e-07 prot_Q92835 [extracellular] => 1D-myo-inositol-1,3,4-trisphosphate [cytosol] + Pi [cytosol] | several | - | INPP5D | -
HMR_6565No4: (No4) | 9.6848e-07 prot_Q15735 [extracellular] + pmet_HMR_6565 [cytosol] => 1D-myo-inositol-1,3,4-trisphosphate [cytosol] + Pi [cytosol] | several | - | INPP5J | -
HMR_6563No2: (No2) | pmet_HMR_6563 [cytosol] + 0.00025253 prot_P23677 [extracellular] => 1D-myo-inositol-1,3,4,5-tetrakisphosphate [cytosol] + ADP [cytosol] + H+ [cytosol] | several | - | ITPKA | -
HMR_6563No3: (No3) | pmet_HMR_6563 [cytosol] + 0.00025253 prot_P27987 [extracellular] => 1D-myo-inositol-1,3,4,5-tetrakisphosphate [cytosol] + ADP [cytosol] + H+ [cytosol] | several | - | ITPKB | -
HMR_6559No2: (No2) | 3.2051e-07 prot_Q4KWH8 [extracellular] + pmet_HMR_6559 [cytosol] => 1,2-diacylglycerol-LD-TAG pool [cytosol] + D-myo-inositol-1,4,5-trisphosphate [cytosol] + H+ [cytosol] | several | - | PLCH1 | -
HMR_6559No3: (No3) | 3.2051e-07 prot_Q9BRC7 [extracellular] + pmet_HMR_6559 [cytosol] => 1,2-diacylglycerol-LD-TAG pool [cytosol] + D-myo-inositol-1,4,5-trisphosphate [cytosol] + H+ [cytosol] | several | - | PLCD4 | -
HMR_6559No4: (No4) | 3.2051e-07 prot_Q15111 [extracellular] + pmet_HMR_6559 [cytosol] => 1,2-diacylglycerol-LD-TAG pool [cytosol] + D-myo-inositol-1,4,5-trisphosphate [cytosol] + H+ [cytosol] | several | - | PLCL1 | -
HMR_6559No5: (No5) | 3.2051e-07 prot_P19174 [extracellular] + pmet_HMR_6559 [cytosol] => 1,2-diacylglycerol-LD-TAG pool [cytosol] + D-myo-inositol-1,4,5-trisphosphate [cytosol] + H+ [cytosol] | several | - | PLCG1 | -
HMR_6559No6: (No6) | 3.2051e-07 prot_Q00722 [extracellular] + pmet_HMR_6559 [cytosol] => 1,2-diacylglycerol-LD-TAG pool [cytosol] + D-myo-inositol-1,4,5-trisphosphate [cytosol] + H+ [cytosol] | several | - | PLCB2 | -
HMR_6559No7: (No7) | 3.2051e-07 prot_Q9P212 [extracellular] + pmet_HMR_6559 [cytosol] => 1,2-diacylglycerol-LD-TAG pool [cytosol] + D-myo-inositol-1,4,5-trisphosphate [cytosol] + H+ [cytosol] | several | - | PLCE1 | -
HMR_6559No8: (No8) | 3.2051e-07 prot_Q86YW0 [extracellular] + pmet_HMR_6559 [cytosol] => 1,2-diacylglycerol-LD-TAG pool [cytosol] + D-myo-inositol-1,4,5-trisphosphate [cytosol] + H+ [cytosol] | several | - | PLCZ1 | -
HMR_6559No9: (No9) | 3.2051e-07 prot_O75038 [extracellular] + pmet_HMR_6559 [cytosol] => 1,2-diacylglycerol-LD-TAG pool [cytosol] + D-myo-inositol-1,4,5-trisphosphate [cytosol] + H+ [cytosol] | several | - | PLCH2 | -
HMR_6559No10: (No10) | 3.2051e-07 prot_Q01970 [extracellular] + pmet_HMR_6559 [cytosol] => 1,2-diacylglycerol-LD-TAG pool [cytosol] + D-myo-inositol-1,4,5-trisphosphate [cytosol] + H+ [cytosol] | several | - | PLCB3 | -
HMR_6559No11: (No11) | 3.2051e-07 prot_Q9UPR0 [extracellular] + pmet_HMR_6559 [cytosol] => 1,2-diacylglycerol-LD-TAG pool [cytosol] + D-myo-inositol-1,4,5-trisphosphate [cytosol] + H+ [cytosol] | several | - | PLCL2 | -
HMR_6559No12: (No12) | 3.2051e-07 prot_Q8N3E9 [extracellular] + pmet_HMR_6559 [cytosol] => 1,2-diacylglycerol-LD-TAG pool [cytosol] + D-myo-inositol-1,4,5-trisphosphate [cytosol] + H+ [cytosol] | several | - | PLCD3 | -
HMR_6559No13: (No13) | 3.2051e-07 prot_Q9NQ66 [extracellular] + pmet_HMR_6559 [cytosol] => 1,2-diacylglycerol-LD-TAG pool [cytosol] + D-myo-inositol-1,4,5-trisphosphate [cytosol] + H+ [cytosol] | several | - | ENSG00000182621 | -
HMR_6559No14: (No14) | 3.2051e-07 prot_P51178 [extracellular] + pmet_HMR_6559 [cytosol] => 1,2-diacylglycerol-LD-TAG pool [cytosol] + D-myo-inositol-1,4,5-trisphosphate [cytosol] + H+ [cytosol] | several | - | PLCD1 | -
HMR_6559No15: (No15) | 3.2051e-07 prot_P16885 [extracellular] + pmet_HMR_6559 [cytosol] => 1,2-diacylglycerol-LD-TAG pool [cytosol] + D-myo-inositol-1,4,5-trisphosphate [cytosol] + H+ [cytosol] | several | - | ENSG00000197943 | -
HMR_6559No16: (No16) | 3.2051e-07 prot_Q0VAA5 [extracellular] + pmet_HMR_6559 [cytosol] => 1,2-diacylglycerol-LD-TAG pool [cytosol] + D-myo-inositol-1,4,5-trisphosphate [cytosol] + H+ [cytosol] | several | - | PLCXD2 | -
HMR_6556No2: (No2) | 1.0767e-06 prot_P60484 [extracellular] + pmet_HMR_6556 [cytosol] => phosphatidylinositol-4,5-bisphosphate [cytosol] + Pi [cytosol] | several | - | PTEN | -
HMR_6595No2: (No2) | 0.00060106 prot_Q99755 [extracellular] + pmet_HMR_6595 [cytosol] => ADP [cytosol] + H+ [cytosol] + phosphatidylinositol-3,4,5-trisphosphate [cytosol] | several | - | PIP5K1A | -
HMR_6595No3: (No3) | 0.00060106 prot_Q5T9C9 [extracellular] + pmet_HMR_6595 [cytosol] => ADP [cytosol] + H+ [cytosol] + phosphatidylinositol-3,4,5-trisphosphate [cytosol] | several | - | PIP5KL1 | -
HMR_6595No4: (No4) | 0.00060106 prot_O60331 [extracellular] + pmet_HMR_6595 [cytosol] => ADP [cytosol] + H+ [cytosol] + phosphatidylinositol-3,4,5-trisphosphate [cytosol] | several | - | PIP5K1C | -
HMR_6553No2: (No2) | pmet_HMR_6553 [cytosol] + 2.8607e-07 prot_Q86T03 [extracellular] => 1-phosphatidyl-1D-myo-inositol-5-phosphate [cytosol] + Pi [cytosol] | several | - | PIP4P1 | -
HMR_6551No2: (No2) | pmet_HMR_6551 [cytosol] + 0.00060106 prot_Q99755 [extracellular] => ADP [cytosol] + H+ [cytosol] + phosphatidylinositol-4,5-bisphosphate [cytosol] | several | - | PIP5K1A | -
HMR_6551No3: (No3) | pmet_HMR_6551 [cytosol] + 0.00060106 prot_Q5T9C9 [extracellular] => ADP [cytosol] + H+ [cytosol] + phosphatidylinositol-4,5-bisphosphate [cytosol] | several | - | PIP5KL1 | -
HMR_6551No4: (No4) | pmet_HMR_6551 [cytosol] + 0.00060106 prot_O60331 [extracellular] => ADP [cytosol] + H+ [cytosol] + phosphatidylinositol-4,5-bisphosphate [cytosol] | several | - | PIP5K1C | -
arm_HMR_8822: (arm) | 1-phosphatidyl-1D-myo-inositol-4-phosphate + H2O => pmet_HMR_8822 | cytosol | - | PLCB4 or PLCH1 or PLCD4 or PLCL1 or PLCG1 or PLCB2 or PLCE1 or PLCZ1 or PLCH2 or PLCB3 or PLCL2 or PLCD3 or ENSG00000182621 or PLCD1 or ENSG00000197943 or PLCXD2 | -
HMR_8822No1: (No1) | 3.2051e-07 prot_Q15147 [extracellular] + pmet_HMR_8822 [cytosol] => 1,2-diacylglycerol-LD-TAG pool [cytosol] + 1D-myo-inositol-1,4-bisphosphate [cytosol] + H+ [cytosol] | several | - | PLCB4 | -
HMR_8822No2: (No2) | 3.2051e-07 prot_Q4KWH8 [extracellular] + pmet_HMR_8822 [cytosol] => 1,2-diacylglycerol-LD-TAG pool [cytosol] + 1D-myo-inositol-1,4-bisphosphate [cytosol] + H+ [cytosol] | several | - | PLCH1 | -
HMR_8822No3: (No3) | 3.2051e-07 prot_Q9BRC7 [extracellular] + pmet_HMR_8822 [cytosol] => 1,2-diacylglycerol-LD-TAG pool [cytosol] + 1D-myo-inositol-1,4-bisphosphate [cytosol] + H+ [cytosol] | several | - | PLCD4 | -
HMR_8822No4: (No4) | 3.2051e-07 prot_Q15111 [extracellular] + pmet_HMR_8822 [cytosol] => 1,2-diacylglycerol-LD-TAG pool [cytosol] + 1D-myo-inositol-1,4-bisphosphate [cytosol] + H+ [cytosol] | several | - | PLCL1 | -
HMR_8822No5: (No5) | 3.2051e-07 prot_P19174 [extracellular] + pmet_HMR_8822 [cytosol] => 1,2-diacylglycerol-LD-TAG pool [cytosol] + 1D-myo-inositol-1,4-bisphosphate [cytosol] + H+ [cytosol] | several | - | PLCG1 | -
HMR_8822No6: (No6) | 3.2051e-07 prot_Q00722 [extracellular] + pmet_HMR_8822 [cytosol] => 1,2-diacylglycerol-LD-TAG pool [cytosol] + 1D-myo-inositol-1,4-bisphosphate [cytosol] + H+ [cytosol] | several | - | PLCB2 | -
HMR_8822No7: (No7) | 3.2051e-07 prot_Q9P212 [extracellular] + pmet_HMR_8822 [cytosol] => 1,2-diacylglycerol-LD-TAG pool [cytosol] + 1D-myo-inositol-1,4-bisphosphate [cytosol] + H+ [cytosol] | several | - | PLCE1 | -
HMR_8822No8: (No8) | 3.2051e-07 prot_Q86YW0 [extracellular] + pmet_HMR_8822 [cytosol] => 1,2-diacylglycerol-LD-TAG pool [cytosol] + 1D-myo-inositol-1,4-bisphosphate [cytosol] + H+ [cytosol] | several | - | PLCZ1 | -
HMR_8822No9: (No9) | 3.2051e-07 prot_O75038 [extracellular] + pmet_HMR_8822 [cytosol] => 1,2-diacylglycerol-LD-TAG pool [cytosol] + 1D-myo-inositol-1,4-bisphosphate [cytosol] + H+ [cytosol] | several | - | PLCH2 | -
HMR_8822No10: (No10) | 3.2051e-07 prot_Q01970 [extracellular] + pmet_HMR_8822 [cytosol] => 1,2-diacylglycerol-LD-TAG pool [cytosol] + 1D-myo-inositol-1,4-bisphosphate [cytosol] + H+ [cytosol] | several | - | PLCB3 | -
HMR_8822No11: (No11) | 3.2051e-07 prot_Q9UPR0 [extracellular] + pmet_HMR_8822 [cytosol] => 1,2-diacylglycerol-LD-TAG pool [cytosol] + 1D-myo-inositol-1,4-bisphosphate [cytosol] + H+ [cytosol] | several | - | PLCL2 | -
HMR_8822No12: (No12) | 3.2051e-07 prot_Q8N3E9 [extracellular] + pmet_HMR_8822 [cytosol] => 1,2-diacylglycerol-LD-TAG pool [cytosol] + 1D-myo-inositol-1,4-bisphosphate [cytosol] + H+ [cytosol] | several | - | PLCD3 | -
HMR_8822No13: (No13) | 3.2051e-07 prot_Q9NQ66 [extracellular] + pmet_HMR_8822 [cytosol] => 1,2-diacylglycerol-LD-TAG pool [cytosol] + 1D-myo-inositol-1,4-bisphosphate [cytosol] + H+ [cytosol] | several | - | ENSG00000182621 | -
HMR_8822No14: (No14) | 3.2051e-07 prot_P51178 [extracellular] + pmet_HMR_8822 [cytosol] => 1,2-diacylglycerol-LD-TAG pool [cytosol] + 1D-myo-inositol-1,4-bisphosphate [cytosol] + H+ [cytosol] | several | - | PLCD1 | -
HMR_8822No15: (No15) | 3.2051e-07 prot_P16885 [extracellular] + pmet_HMR_8822 [cytosol] => 1,2-diacylglycerol-LD-TAG pool [cytosol] + 1D-myo-inositol-1,4-bisphosphate [cytosol] + H+ [cytosol] | several | - | ENSG00000197943 | -
HMR_8822No16: (No16) | 3.2051e-07 prot_Q0VAA5 [extracellular] + pmet_HMR_8822 [cytosol] => 1,2-diacylglycerol-LD-TAG pool [cytosol] + 1D-myo-inositol-1,4-bisphosphate [cytosol] + H+ [cytosol] | several | - | PLCXD2 | -
HMR_6550No2: (No2) | pmet_HMR_6550 [cytosol] + 1.0767e-06 prot_P60484 [extracellular] => 1-phosphatidyl-1D-myo-inositol-4-phosphate [cytosol] + Pi [cytosol] | several | - | PTEN | -
HMR_8813No2: (No2) | 0.00060106 prot_Q99755 [extracellular] + pmet_HMR_8813 [cytosol] => 1-phosphatidyl-1D-myo-inositol-3,4-bisphosphate [cytosol] + ADP [cytosol] + H+ [cytosol] | several | - | PIP5K1A | -
HMR_8813No3: (No3) | 0.00060106 prot_Q5T9C9 [extracellular] + pmet_HMR_8813 [cytosol] => 1-phosphatidyl-1D-myo-inositol-3,4-bisphosphate [cytosol] + ADP [cytosol] + H+ [cytosol] | several | - | PIP5KL1 | -
HMR_8813No4: (No4) | 0.00060106 prot_O60331 [extracellular] + pmet_HMR_8813 [cytosol] => 1-phosphatidyl-1D-myo-inositol-3,4-bisphosphate [cytosol] + ADP [cytosol] + H+ [cytosol] | several | - | PIP5K1C | -
arm_HMR_8815: (arm) | 1-phosphatidyl-1D-myo-inositol-3-phosphate + ATP => pmet_HMR_8815 | cytosol | - | PIP5K1B or PIP5K1A or PIP5KL1 or PIP5K1C | -
HMR_8815No1: (No1) | 0.00060106 prot_O14986 [extracellular] + pmet_HMR_8815 [cytosol] => ADP [cytosol] + H+ [cytosol] + phosphatidylinositol-3,5-bisphosphate [cytosol] | several | - | PIP5K1B | -
HMR_8815No2: (No2) | 0.00060106 prot_Q99755 [extracellular] + pmet_HMR_8815 [cytosol] => ADP [cytosol] + H+ [cytosol] + phosphatidylinositol-3,5-bisphosphate [cytosol] | several | - | PIP5K1A | -
HMR_8815No3: (No3) | 0.00060106 prot_Q5T9C9 [extracellular] + pmet_HMR_8815 [cytosol] => ADP [cytosol] + H+ [cytosol] + phosphatidylinositol-3,5-bisphosphate [cytosol] | several | - | PIP5KL1 | -
HMR_8815No4: (No4) | 0.00060106 prot_O60331 [extracellular] + pmet_HMR_8815 [cytosol] => ADP [cytosol] + H+ [cytosol] + phosphatidylinositol-3,5-bisphosphate [cytosol] | several | - | PIP5K1C | -
HMR_6545No2: (No2) | pmet_HMR_6545 [cytosol] + 1.5432e-05 prot_Q9NRX4 [extracellular] => 1-phosphatidyl-1D-myo-inositol-3-phosphate [cytosol] + Pi [cytosol] | several | - | PHPT1 | -
HMR_6545No3: (No3) | pmet_HMR_6545 [cytosol] + 2.8607e-07 prot_Q13613 [extracellular] => 1-phosphatidyl-1D-myo-inositol-3-phosphate [cytosol] + Pi [cytosol] | several | - | MTMR1 | -
HMR_6545No4: (No4) | pmet_HMR_6545 [cytosol] + 2.8607e-07 prot_Q13614 [extracellular] => 1-phosphatidyl-1D-myo-inositol-3-phosphate [cytosol] + Pi [cytosol] | several | - | MTMR2 | -
HMR_6545No5: (No5) | pmet_HMR_6545 [cytosol] + 2.8607e-07 prot_Q96EF0 [extracellular] => 1-phosphatidyl-1D-myo-inositol-3-phosphate [cytosol] + Pi [cytosol] | several | - | MTMR8 | -
HMR_6545No6: (No6) | pmet_HMR_6545 [cytosol] + 2.8607e-07 prot_Q63HR2 [extracellular] => 1-phosphatidyl-1D-myo-inositol-3-phosphate [cytosol] + Pi [cytosol] | several | - | TNS2 | -
HMR_6545No7: (No7) | pmet_HMR_6545 [cytosol] + 2.8607e-07 prot_Q86UY8 [extracellular] => 1-phosphatidyl-1D-myo-inositol-3-phosphate [cytosol] + Pi [cytosol] | several | - | NT5DC3 | -
HMR_6545No8: (No8) | pmet_HMR_6545 [cytosol] + 2.8607e-07 prot_Q92562 [extracellular] => 1-phosphatidyl-1D-myo-inositol-3-phosphate [cytosol] + Pi [cytosol] | several | - | FIG4 | -
HMR_6545No9: (No9) | pmet_HMR_6545 [cytosol] + 2.8607e-07 prot_Q32ZL2 [extracellular] => 1-phosphatidyl-1D-myo-inositol-3-phosphate [cytosol] + Pi [cytosol] | several | - | PLPPR5 | -
HMR_6545No10: (No10) | 2.8607e-07 prot_Q8TCD5 [extracellular] + pmet_HMR_6545 [cytosol] => 1-phosphatidyl-1D-myo-inositol-3-phosphate [cytosol] + Pi [cytosol] | several | - | NT5C | -
HMR_6545No11: (No11) | 2.8607e-07 prot_Q9BX95 [extracellular] + pmet_HMR_6545 [cytosol] => 1-phosphatidyl-1D-myo-inositol-3-phosphate [cytosol] + Pi [cytosol] | several | - | SGPP1 | -
HMR_6545No12: (No12) | pmet_HMR_6545 [cytosol] + 2.8607e-07 prot_Q05D32 [extracellular] => 1-phosphatidyl-1D-myo-inositol-3-phosphate [cytosol] + Pi [cytosol] | several | - | CTDSPL2 | -
HMR_6545No13: (No13) | pmet_HMR_6545 [cytosol] + 2.8607e-07 prot_Q9Y217 [extracellular] => 1-phosphatidyl-1D-myo-inositol-3-phosphate [cytosol] + Pi [cytosol] | several | - | MTMR6 | -
HMR_6545No14: (No14) | 2.8607e-07 prot_O75319 [extracellular] + pmet_HMR_6545 [cytosol] => 1-phosphatidyl-1D-myo-inositol-3-phosphate [cytosol] + Pi [cytosol] | several | - | DUSP11 | -
HMR_6545No15: (No15) | 2.8607e-07 prot_A2A3K4 [extracellular] + pmet_HMR_6545 [cytosol] => 1-phosphatidyl-1D-myo-inositol-3-phosphate [cytosol] + Pi [cytosol] | several | - | PTPDC1 | -
HMR_6545No16: (No16) | pmet_HMR_6545 [cytosol] + 2.8607e-07 prot_Q8NBV4 [extracellular] => 1-phosphatidyl-1D-myo-inositol-3-phosphate [cytosol] + Pi [cytosol] | several | - | PLPP7 | -
HMR_6545No17: (No17) | pmet_HMR_6545 [cytosol] + 2.8607e-07 prot_Q8IWX5 [extracellular] => 1-phosphatidyl-1D-myo-inositol-3-phosphate [cytosol] + Pi [cytosol] | several | - | SGPP2 | -
HMR_6545No18: (No18) | pmet_HMR_6545 [cytosol] + 2.8607e-07 prot_Q8NCE2 [extracellular] => 1-phosphatidyl-1D-myo-inositol-3-phosphate [cytosol] + Pi [cytosol] | several | - | MTMR14 | -
HMR_6545No19: (No19) | pmet_HMR_6545 [cytosol] + 2.8607e-07 prot_O15357 [extracellular] => 1-phosphatidyl-1D-myo-inositol-3-phosphate [cytosol] + Pi [cytosol] | several | - | INPPL1 | -
HMR_6545No20: (No20) | pmet_HMR_6545 [cytosol] + 0.00019841 prot_Q10713 [extracellular] => 1-phosphatidyl-1D-myo-inositol-3-phosphate [cytosol] + Pi [cytosol] | several | - | PMPCA | -
HMR_6545No21: (No21) | pmet_HMR_6545 [cytosol] + 1.712e-05 prot_Q9Y2H2 [extracellular] => 1-phosphatidyl-1D-myo-inositol-3-phosphate [cytosol] + Pi [cytosol] | several | - | INPP5F | -
HMR_6545No22: (No22) | pmet_HMR_6545 [cytosol] + 2.8607e-07 prot_Q8WXK4 [extracellular] => 1-phosphatidyl-1D-myo-inositol-3-phosphate [cytosol] + Pi [cytosol] | several | - | ASB12 | -
HMR_6545No23: (No23) | 2.8607e-07 prot_Q9NPB1 [extracellular] + pmet_HMR_6545 [cytosol] => 1-phosphatidyl-1D-myo-inositol-3-phosphate [cytosol] + Pi [cytosol] | several | - | NT5M | -
HMR_6545No24: (No24) | pmet_HMR_6545 [cytosol] + 2.8607e-07 prot_Q8IY26 [extracellular] => 1-phosphatidyl-1D-myo-inositol-3-phosphate [cytosol] + Pi [cytosol] | several | - | PLPP6 | -
HMR_6545No25: (No25) | pmet_HMR_6545 [cytosol] + 2.8607e-07 prot_Q9NTJ5 [extracellular] => 1-phosphatidyl-1D-myo-inositol-3-phosphate [cytosol] + Pi [cytosol] | several | - | SACM1L | -
HMR_6545No26: (No26) | pmet_HMR_6545 [cytosol] + 2.8607e-07 prot_Q86V88 [extracellular] => 1-phosphatidyl-1D-myo-inositol-3-phosphate [cytosol] + Pi [cytosol] | several | - | MDP1 | -
HMR_6549No2: (No2) | pmet_HMR_6549 [cytosol] + 2.8607e-07 prot_O15327 [extracellular] => 1-phosphatidyl-1D-myo-inositol-3-phosphate [cytosol] + Pi [cytosol] | several | - | INPP4B | -
HMR_6548No2: (No2) | pmet_HMR_6548 [cytosol] + 7.7809e-07 prot_O75747 [extracellular] => 1-phosphatidyl-1D-myo-inositol-3,4-bisphosphate [cytosol] + ADP [cytosol] + H+ [cytosol] | several | - | PIK3C2G | -
HMR_6548No3: (No3) | pmet_HMR_6548 [cytosol] + 7.7809e-07 prot_Q8WYR1 [extracellular] => 1-phosphatidyl-1D-myo-inositol-3,4-bisphosphate [cytosol] + ADP [cytosol] + H+ [cytosol] | several | - | PIK3R5 | -
HMR_6552No2: (No2) | pmet_HMR_6552 [cytosol] + 0.00012816 prot_Q01968 [extracellular] => 1-phosphatidyl-1D-myo-inositol-4-phosphate [cytosol] + Pi [cytosol] | several | - | OCRL | -
HMR_6552No3: (No3) | pmet_HMR_6552 [cytosol] + 0.00012816 prot_Q9NRR6 [extracellular] => 1-phosphatidyl-1D-myo-inositol-4-phosphate [cytosol] + Pi [cytosol] | several | - | INPP5E | -
HMR_6552No4: (No4) | pmet_HMR_6552 [cytosol] + 0.00012816 prot_O43426 [extracellular] => 1-phosphatidyl-1D-myo-inositol-4-phosphate [cytosol] + Pi [cytosol] | several | - | SYNJ1 | -
HMR_6552No5: (No5) | pmet_HMR_6552 [cytosol] + 0.00012816 prot_P32019 [extracellular] => 1-phosphatidyl-1D-myo-inositol-4-phosphate [cytosol] + Pi [cytosol] | several | - | INPP5B | -
HMR_6554No2: (No2) | pmet_HMR_6554 [cytosol] + 0.026455 prot_Q8TBX8 [extracellular] => ADP [cytosol] + phosphatidylinositol-4,5-bisphosphate [cytosol] | several | - | PIP4K2C | -
HMR_6554No3: (No3) | pmet_HMR_6554 [cytosol] + 0.026455 prot_P78356 [extracellular] => ADP [cytosol] + phosphatidylinositol-4,5-bisphosphate [cytosol] | several | - | PIP4K2B | -
HMR_6579No2: (No2) | 0.00060106 prot_Q99755 [extracellular] + pmet_HMR_6579 [cytosol] => 1-phosphatidyl-1D-myo-inositol-5-phosphate [cytosol] + ADP [cytosol] | several | - | PIP5K1A | -
HMR_6579No3: (No3) | 0.00060106 prot_Q5T9C9 [extracellular] + pmet_HMR_6579 [cytosol] => 1-phosphatidyl-1D-myo-inositol-5-phosphate [cytosol] + ADP [cytosol] | several | - | PIP5KL1 | -
HMR_6579No4: (No4) | 0.00060106 prot_O60331 [extracellular] + pmet_HMR_6579 [cytosol] => 1-phosphatidyl-1D-myo-inositol-5-phosphate [cytosol] + ADP [cytosol] | several | - | PIP5K1C | -
HMR_6547No2: (No2) | 1.5432e-05 prot_Q9NRX4 [extracellular] + pmet_HMR_6547 [cytosol] => PI pool [cytosol] + Pi [cytosol] | several | - | PHPT1 | -
HMR_6547No3: (No3) | 2.8607e-07 prot_Q13613 [extracellular] + pmet_HMR_6547 [cytosol] => PI pool [cytosol] + Pi [cytosol] | several | - | MTMR1 | -
HMR_6547No4: (No4) | 2.8607e-07 prot_Q13614 [extracellular] + pmet_HMR_6547 [cytosol] => PI pool [cytosol] + Pi [cytosol] | several | - | MTMR2 | -
HMR_6547No5: (No5) | 2.8607e-07 prot_Q96EF0 [extracellular] + pmet_HMR_6547 [cytosol] => PI pool [cytosol] + Pi [cytosol] | several | - | MTMR8 | -
HMR_6547No6: (No6) | 2.8607e-07 prot_Q63HR2 [extracellular] + pmet_HMR_6547 [cytosol] => PI pool [cytosol] + Pi [cytosol] | several | - | TNS2 | -
HMR_6547No7: (No7) | 2.8607e-07 prot_Q86UY8 [extracellular] + pmet_HMR_6547 [cytosol] => PI pool [cytosol] + Pi [cytosol] | several | - | NT5DC3 | -
HMR_6547No8: (No8) | 2.8607e-07 prot_Q92562 [extracellular] + pmet_HMR_6547 [cytosol] => PI pool [cytosol] + Pi [cytosol] | several | - | FIG4 | -
HMR_6547No9: (No9) | 2.8607e-07 prot_Q32ZL2 [extracellular] + pmet_HMR_6547 [cytosol] => PI pool [cytosol] + Pi [cytosol] | several | - | PLPPR5 | -
HMR_6547No10: (No10) | 2.8607e-07 prot_Q8TCD5 [extracellular] + pmet_HMR_6547 [cytosol] => PI pool [cytosol] + Pi [cytosol] | several | - | NT5C | -
HMR_6547No11: (No11) | 2.8607e-07 prot_Q9BX95 [extracellular] + pmet_HMR_6547 [cytosol] => PI pool [cytosol] + Pi [cytosol] | several | - | SGPP1 | -
HMR_6547No12: (No12) | 2.8607e-07 prot_Q05D32 [extracellular] + pmet_HMR_6547 [cytosol] => PI pool [cytosol] + Pi [cytosol] | several | - | CTDSPL2 | -
HMR_6547No13: (No13) | 2.8607e-07 prot_Q9Y217 [extracellular] + pmet_HMR_6547 [cytosol] => PI pool [cytosol] + Pi [cytosol] | several | - | MTMR6 | -
HMR_6547No14: (No14) | 2.8607e-07 prot_O75319 [extracellular] + pmet_HMR_6547 [cytosol] => PI pool [cytosol] + Pi [cytosol] | several | - | DUSP11 | -
HMR_6547No15: (No15) | 2.8607e-07 prot_A2A3K4 [extracellular] + pmet_HMR_6547 [cytosol] => PI pool [cytosol] + Pi [cytosol] | several | - | PTPDC1 | -
HMR_6547No16: (No16) | 2.8607e-07 prot_Q8NBV4 [extracellular] + pmet_HMR_6547 [cytosol] => PI pool [cytosol] + Pi [cytosol] | several | - | PLPP7 | -
HMR_6547No17: (No17) | 2.8607e-07 prot_Q8IWX5 [extracellular] + pmet_HMR_6547 [cytosol] => PI pool [cytosol] + Pi [cytosol] | several | - | SGPP2 | -
HMR_6547No18: (No18) | 2.8607e-07 prot_Q8NCE2 [extracellular] + pmet_HMR_6547 [cytosol] => PI pool [cytosol] + Pi [cytosol] | several | - | MTMR14 | -
HMR_6547No19: (No19) | 2.8607e-07 prot_O15357 [extracellular] + pmet_HMR_6547 [cytosol] => PI pool [cytosol] + Pi [cytosol] | several | - | INPPL1 | -
HMR_6547No20: (No20) | 0.00019841 prot_Q10713 [extracellular] + pmet_HMR_6547 [cytosol] => PI pool [cytosol] + Pi [cytosol] | several | - | PMPCA | -
HMR_6547No21: (No21) | 1.712e-05 prot_Q9Y2H2 [extracellular] + pmet_HMR_6547 [cytosol] => PI pool [cytosol] + Pi [cytosol] | several | - | INPP5F | -
HMR_6547No22: (No22) | 2.8607e-07 prot_Q9NPB1 [extracellular] + pmet_HMR_6547 [cytosol] => PI pool [cytosol] + Pi [cytosol] | several | - | NT5M | -
HMR_6547No23: (No23) | 2.8607e-07 prot_Q8IY26 [extracellular] + pmet_HMR_6547 [cytosol] => PI pool [cytosol] + Pi [cytosol] | several | - | PLPP6 | -
HMR_6547No24: (No24) | 2.8607e-07 prot_Q9NTJ5 [extracellular] + pmet_HMR_6547 [cytosol] => PI pool [cytosol] + Pi [cytosol] | several | - | SACM1L | -
HMR_6547No25: (No25) | 2.8607e-07 prot_Q86V88 [extracellular] + pmet_HMR_6547 [cytosol] => PI pool [cytosol] + Pi [cytosol] | several | - | MDP1 | -
HMR_6546No2: (No2) | pmet_HMR_6546 [cytosol] + 0.00010028 prot_Q9UBF8 [extracellular] => 1-phosphatidyl-1D-myo-inositol-4-phosphate [cytosol] + ADP [cytosol] + H+ [cytosol] | several | - | PI4KB | -
HMR_6546No3: (No3) | pmet_HMR_6546 [cytosol] + 0.00010028 prot_Q9BTU6 [extracellular] => 1-phosphatidyl-1D-myo-inositol-4-phosphate [cytosol] + ADP [cytosol] + H+ [cytosol] | several | - | PI4K2A | -
HMR_6546No4: (No4) | pmet_HMR_6546 [cytosol] + 0.00010028 prot_P42356 [extracellular] => 1-phosphatidyl-1D-myo-inositol-4-phosphate [cytosol] + ADP [cytosol] + H+ [cytosol] | several | - | PI4KA | -
HMR_6543No2: (No2) | pmet_HMR_6543 [cytosol] + 2.8607e-07 prot_Q13496 [extracellular] => PI pool [cytosol] + Pi [cytosol] | several | - | MTM1 | -
arm_HMR_6580: (arm) | ATP + PI pool => pmet_HMR_6580 | Golgi apparatus | - | PIP5K1B or PIP5K1A or PIP5KL1 or PIP5K1C | -
HMR_6580No1: (No1) | 0.00060106 prot_O14986 [extracellular] + pmet_HMR_6580 [Golgi apparatus] => 1-phosphatidyl-1D-myo-inositol-5-phosphate [Golgi apparatus] + ADP [Golgi apparatus] | several | - | PIP5K1B | -
arm_HMR_6584: (arm) | 1-phosphatidyl-1D-myo-inositol-5-phosphate + H2O => pmet_HMR_6584 | Golgi apparatus | - | TPTE2 or PTEN or ENSG00000284792 | -
HMR_6584No1: (No1) | 0.0023148 prot_Q6XPS3 [extracellular] + pmet_HMR_6584 [Golgi apparatus] => PI pool [Golgi apparatus] + Pi [Golgi apparatus] | several | - | TPTE2 | -
HMR_6584No2: (No2) | 1.0767e-06 prot_P60484 [extracellular] + pmet_HMR_6584 [Golgi apparatus] => PI pool [Golgi apparatus] + Pi [Golgi apparatus] | several | - | PTEN | -
HMR_6588No1: (No1) | 1-phosphatidyl-1D-myo-inositol-5-phosphate [Golgi apparatus] + ATP [Golgi apparatus] + 0.015035 prot_Q8NEB9 [extracellular] => 1-phosphatidyl-myo-inositol-3,5-bisphosphate [Golgi apparatus] + ADP [Golgi apparatus] + H+ [Golgi apparatus] | several | - | PIK3C3 | -
HMR_6580No2: (No2) | 0.00060106 prot_Q99755 [extracellular] + pmet_HMR_6580 [Golgi apparatus] => 1-phosphatidyl-1D-myo-inositol-5-phosphate [Golgi apparatus] + ADP [Golgi apparatus] | several | - | PIP5K1A | -
HMR_6580No3: (No3) | 0.00060106 prot_Q5T9C9 [extracellular] + pmet_HMR_6580 [Golgi apparatus] => 1-phosphatidyl-1D-myo-inositol-5-phosphate [Golgi apparatus] + ADP [Golgi apparatus] | several | - | PIP5KL1 | -
HMR_6580No4: (No4) | 0.00060106 prot_O60331 [extracellular] + pmet_HMR_6580 [Golgi apparatus] => 1-phosphatidyl-1D-myo-inositol-5-phosphate [Golgi apparatus] + ADP [Golgi apparatus] | several | - | PIP5K1C | -
arm_HMR_6581: (arm) | ATP + PI pool => pmet_HMR_6581 | endoplasmic reticulum | - | PIP5K1B or PIP5K1A or PIP5KL1 or PIP5K1C | -
HMR_6581No1: (No1) | 0.00060106 prot_O14986 [extracellular] + pmet_HMR_6581 [endoplasmic reticulum] => 1-phosphatidyl-1D-myo-inositol-5-phosphate [endoplasmic reticulum] + ADP [endoplasmic reticulum] | several | - | PIP5K1B | -
arm_HMR_6585: (arm) | 1-phosphatidyl-1D-myo-inositol-5-phosphate + H2O => pmet_HMR_6585 | endoplasmic reticulum | - | TPTE2 or PTEN or ENSG00000284792 | -
HMR_6585No1: (No1) | 0.0023148 prot_Q6XPS3 [extracellular] + pmet_HMR_6585 [endoplasmic reticulum] => PI pool [endoplasmic reticulum] + Pi [endoplasmic reticulum] | several | - | TPTE2 | -
arm_HMR_8827: (arm) | ATP + PI pool => pmet_HMR_8827 | endoplasmic reticulum | - | (PIK3C2A and PIK3C2B) or PIK3C2G | -
HMR_8827No1: (No1) | 7.7809e-07 prot_O00443 [extracellular] + 7.7809e-07 prot_O00750 [extracellular] + pmet_HMR_8827 [endoplasmic reticulum] => 1-phosphatidyl-1D-myo-inositol-3-phosphate [endoplasmic reticulum] + ADP [endoplasmic reticulum] + H+ [endoplasmic reticulum] | several | - | PIK3C2A and PIK3C2B | -
HMR_8827No2: (No2) | 7.7809e-07 prot_O75747 [extracellular] + pmet_HMR_8827 [endoplasmic reticulum] => 1-phosphatidyl-1D-myo-inositol-3-phosphate [endoplasmic reticulum] + ADP [endoplasmic reticulum] + H+ [endoplasmic reticulum] | several | - | PIK3C2G | -
HMR_6585No2: (No2) | 1.0767e-06 prot_P60484 [extracellular] + pmet_HMR_6585 [endoplasmic reticulum] => PI pool [endoplasmic reticulum] + Pi [endoplasmic reticulum] | several | - | PTEN | -
HMR_6589No1: (No1) | 1-phosphatidyl-1D-myo-inositol-5-phosphate [endoplasmic reticulum] + ATP [endoplasmic reticulum] + 0.015035 prot_Q8NEB9 [extracellular] => 1-phosphatidyl-myo-inositol-3,5-bisphosphate [endoplasmic reticulum] + ADP [endoplasmic reticulum] + H+ [endoplasmic reticulum] | several | - | PIK3C3 | -
arm_HMR_8825: (arm) | 1-phosphatidyl-1D-myo-inositol-5-phosphate + ATP => pmet_HMR_8825 | endoplasmic reticulum | - | (PIK3C2A and PIK3C2B) or PIK3C2G | -
HMR_8825No1: (No1) | 7.7809e-07 prot_O00443 [extracellular] + 7.7809e-07 prot_O00750 [extracellular] + pmet_HMR_8825 [endoplasmic reticulum] => ADP [endoplasmic reticulum] + phosphatidylinositol-3,5-bisphosphate [endoplasmic reticulum] | several | - | PIK3C2A and PIK3C2B | -
HMR_8825No2: (No2) | 7.7809e-07 prot_O75747 [extracellular] + pmet_HMR_8825 [endoplasmic reticulum] => ADP [endoplasmic reticulum] + phosphatidylinositol-3,5-bisphosphate [endoplasmic reticulum] | several | - | PIK3C2G | -
HMR_6581No2: (No2) | 0.00060106 prot_Q99755 [extracellular] + pmet_HMR_6581 [endoplasmic reticulum] => 1-phosphatidyl-1D-myo-inositol-5-phosphate [endoplasmic reticulum] + ADP [endoplasmic reticulum] | several | - | PIP5K1A | -
HMR_6581No3: (No3) | 0.00060106 prot_Q5T9C9 [extracellular] + pmet_HMR_6581 [endoplasmic reticulum] => 1-phosphatidyl-1D-myo-inositol-5-phosphate [endoplasmic reticulum] + ADP [endoplasmic reticulum] | several | - | PIP5KL1 | -
HMR_6581No4: (No4) | 0.00060106 prot_O60331 [extracellular] + pmet_HMR_6581 [endoplasmic reticulum] => 1-phosphatidyl-1D-myo-inositol-5-phosphate [endoplasmic reticulum] + ADP [endoplasmic reticulum] | several | - | PIP5K1C | -